1507806.50 (emmamglass/PATHGENN): genome-scale metabolic model of Campylobacter fetus subsp. testudinum
File 1507806.50.sbml in the GitHub repository emmamglass/PATHGENN.

The model has 845 reactions, 917 metabolites and 622 genes. Metabolites by compartment: cytosol 868, extracellular 49.
The model file names no subsystems; reactions are grouped by the subsystem or pathway that their identifiers have in BiGG, VMH, KEGG or MetaCyc, so a group may be only a fragment of its pathway.

Subsystems (reactions, genes):
- Reactions with no subsystem: 77, 99
- Purine metabolism: 62, 63
- Exchange and demand reactions: 50, 0
- Transport: 44, 0
- Fatty acid biosynthesis: 40, 14
- Pyrimidine metabolism: 38, 37
- Arginine and proline metabolism: 25, 23
- Lipopolysaccharide biosynthesis: 19, 18
- Phenylalanine, tyrosine and tryptophan biosynthesis: 18, 19
- Glycolysis / Gluconeogenesis: 18, 20
- Glycine, serine and threonine metabolism: 18, 19
- Cysteine and methionine metabolism: 17, 16
- Alanine, aspartate and glutamate metabolism: 17, 21
- Folate biosynthesis: 16, 17
- Amino sugar and nucleotide sugar metabolism: 16, 17
- Valine, leucine and isoleucine biosynthesis: 16, 9
- Pantothenate and CoA biosynthesis: 15, 13
- Ubiquinone and other terpenoid-quinone biosynthesis: 15, 23
- Porphyrin and chlorophyll metabolism: 15, 20
- Glycerophospholipid metabolism: 15, 13
- Nicotinate and nicotinamide metabolism: 13, 13
- Histidine metabolism: 12, 12
- Lysine biosynthesis: 12, 13
- Pentose phosphate pathway: 11, 15
- Terpenoid backbone biosynthesis: 11, 9
- Citrate cycle (TCA cycle): 10, 19
- Riboflavin metabolism: 9, 8
- Pyruvate metabolism: 8, 10
- Valine, leucine and isoleucine degradation: 8, 3
- Phenylalanine metabolism: 7, 9
- Biotin metabolism: 7, 7
- Nitrogen metabolism: 7, 13
- Aminobenzoate degradation: 7, 8
- One carbon pool by folate: 7, 9
- Glyoxylate and dicarboxylate metabolism: 7, 18
- Thiamine metabolism: 7, 9
- Fructose and mannose metabolism: 7, 9
- Glutathione metabolism: 7, 6
- Selenocompound metabolism: 6, 18
- Peptidoglycan biosynthesis: 6, 6
- Glucosinolate biosynthesis: 6, 1
- Methane metabolism: 6, 8
- Sulfur metabolism: 6, 7
- Limonene and pinene degradation: 5, 2
- Propanoate metabolism: 5, 6
- Vitamin B6 metabolism: 5, 5
- Chlorocyclohexane and chlorobenzene degradation: 5, 1
- Tryptophan metabolism: 4, 9
- D-Alanine metabolism: 4, 5
- Phenylpropanoid biosynthesis: 3, 2
- Monoterpenoid biosynthesis: 3, 1
- D-Glutamine and D-glutamate metabolism: 3, 3
- Ether lipid metabolism: 3, 4
- Glycerolipid metabolism: 3, 3
- Benzoate degradation: 3, 5
- Pentose and glucuronate interconversions: 3, 3
- Nitrotoluene degradation: 3, 2
- Cyanoamino acid metabolism: 2, 1
- Styrene degradation: 2, 3
- Biosynthesis of ansamycins: 2, 3
- Carbon fixation in photosynthetic organisms: 2, 4
- beta-Alanine metabolism: 2, 3
- molybdenum cofactor biosynthesis: 2, 8
- Aminoacyl-tRNA biosynthesis: 2, 3
- Taurine and hypotaurine metabolism: 2, 2
- Drug metabolism - other enzymes: 2, 4
- D-Arginine and D-ornithine metabolism: 2, 1
- Lysine degradation: 2, 2
- Fluorobenzoate degradation: 2, 1
- Toluene degradation: 2, 1
- capsaicin biosynthesis: 2, 0
- pyoverdine I biosynthesis: 2, 0
- Biosynthesis of vancomycin group antibiotics: 1, 1
- Caprolactam degradation: 1, 1
- Chloroalkane and chloroalkene degradation: 1, 1
- Biosynthesis of unsaturated fatty acids: 1, 4
- C5-Branched dibasic acid metabolism: 1, 2
- Starch and sucrose metabolism: 1, 2
- S-methyl-5'-thioadenosine degradation III: 1, 1
- Glycosphingolipid biosynthesis - ganglio series: 1, 1
- Tyrosine metabolism: 1, 1
- Galactose metabolism: 1, 1
- superpathway of (Kdo)2-lipid A biosynthesis: 1, 1
- pyruvate fermentation to acetate and lactate I: 1, 1
- superpathway of seleno-compound metabolism: 1, 2
- N-Glycan biosynthesis: 1, 1
- Kdo transfer to lipid IVA III (Chlamydia): 1, 4
- cyanate degradation: 1, 1
- Phosphonate and phosphinate metabolism: 1, 1
- Sphingolipid metabolism: 1, 1
- Steroid hormone biosynthesis: 1, 1
- Xylene degradation: 1, 2
- Butirosin and neomycin biosynthesis: 1, 1
- iron reduction and absorption: 1, 0
- L-methionine biosynthesis IV (archaea): 1, 0
- L-lysine biosynthesis I: 1, 0
- nitrogen fixation I (ferredoxin): 1, 0

Biomass reaction Biomass Reaction: 0.4 Protein biosynthesis + 0.15 RNA transcription + 0.05 DNA replication + 0.05 Lipid + 0.2 Cofactor Pool + 20 H2O + 20 ATP => Biomass + 20 ADP + 20 Phosphate